Pathway: Sulfoquinovose metabolism - Halorhabdus sp. CBA1104
KEGG pathway hala00566
Organism: Halorhabdus sp. CBA1104 (Prokaryotes > Archaea > Methanobacteriota > Halorhabdus)
Genes are placed on KEGG's reference pathway by orthology. The organism may not use every step.

Reactions:
* 6-Deoxy-6-sulfo-D-fructose => 6-Deoxy-6-sulfo-D-fructose 1-phosphate. ATP + 6-Deoxy-6-sulfo-D-fructose <=> ADP + 6-Deoxy-6-sulfo-D-fructose 1-phosphate (R10970, EC 2.7.1.184). Catalysed by sulfofructose kinase: Hrd1104_11500.
* UDP-glucose => UDP-6-sulfoquinovose. UDP-glucose + Sulfite <=> UDP-6-sulfoquinovose + H2O (R05775, EC 3.13.1.1). Catalysed by UDP-sulfoquinovose synthase: Hrd1104_08800.
